AGORA2 Streptococcus pyogenes ATCC 10782: genome-scale metabolic model of Streptococcus pyogenes ATCC 10782 (version 2.01)
AGORA2 reconstructs the metabolism of human-associated microbes: drafts from KBase/ModelSEED refined with the DEMETER pipeline (Heinken et al. 2023, PMID 36658342).

The model has 946 reactions, 865 metabolites and 493 genes. Metabolites by compartment: cytosol 742, extracellular space 123.

Subsystems (reactions, genes):
- Exchange/demand reaction: 136, 112
- Transport, extracellular: 130, 81
- Glycerophospholipid metabolism: 121, 14
- Fatty acid synthesis: 87, 4
- Cell wall biosynthesis: 57, 21
- Nucleotide interconversion: 53, 26
- Glycolysis/gluconeogenesis: 28, 21
- Pyrimidine synthesis: 23, 15
- Folate metabolism: 19, 12
- Peptide metabolism: 18, 2
- Pyruvate metabolism: 16, 19
- Starch and sucrose metabolism: 14, 5
- Aminosugar metabolism: 12, 10
- Ubiquinone and other terpenoid-quinone biosynthesis: 12, 0
- Pentose phosphate pathway: 12, 13
- NAD metabolism: 12, 11
- Arginine and proline metabolism: 11, 8
- Purine synthesis: 11, 10
- CoA synthesis: 10, 7
- Methionine and cysteine metabolism: 10, 12
- Pyrimidine catabolism: 10, 6
- Galactose metabolism: 9, 10
- Purine catabolism: 8, 7
- Fatty acid oxidation: 8, 6
- Valine, leucine, and isoleucine metabolism: 7, 8
- Vitamin B12 metabolism: 6, 0
- Phenylalanine metabolism: 6, 7
- Butanoate metabolism: 5, 11
- Alanine and aspartate metabolism: 5, 4
- Drug metabolism: 5, 3
- Squalene and cholesterol synthesis: 5, 5
- Vitamin B6 metabolism: 5, 2
- Vitamin B2 metabolism: 5, 6
- Propanoate metabolism: 4, 5
- Nucleotide salvage pathway: 4, 4
- Terpenoid backbone biosynthesis: 4, 2
- Citric acid cycle: 4, 1
- Cholesterol metabolism: 4, 2
- Histidine metabolism: 4, 4
- Pentose and glucuronate interconversions: 3, 3
- Glutathione metabolism: 3, 3
- Tetrahydrobiopterin metabolism: 3, 3
- Fructose and mannose metabolism: 3, 3
- Glutamate metabolism: 3, 2
- Inositol phosphate metabolism: 3, 1
- Reactions with no subsystem: 2, 5
- Nucleotide sugar metabolism: 2, 2
- Urea cycle: 2, 1
- Unassigned: 2, 4
- ROS detoxification: 2, 2
- Thiamine metabolism: 2, 2
- Benzoate degradation: 1, 1
- Tryptophan metabolism: 1, 3
- Ascorbate and aldarate metabolism: 1, 1
- Beta-alanine metabolism: 1, 0
- Biotin metabolism: 1, 3
- Heme synthesis: 1, 1
- Glycine, serine, alanine, and threonine metabolism: 1, 1
- tRNA Charging: 1, 1
- Miscellaneous: 1, 1
- Lysine metabolism: 1, 0
- Oxidative phosphorylation: 1, 1
- Lipoate metabolism: 1, 2
- Lipopolysaccharide biosynthesis: 1, 1
- Others: 1, 2
- Sulfur metabolism: 1, 2
- Tyrosine metabolism: 1, 1